One subsystem of Lactobacillus plantarum strain P22 (Tjmoutinho/Lactobacillus), a genome-scale metabolic model of Lactiplantibacillus plantarum: 9 reactions and 20 genes.
The model file names no subsystems; reactions are grouped by the subsystem or pathway that their identifiers have in BiGG, VMH, KEGG or MetaCyc, so a group may be only a fragment of its pathway.

- 2 Cytochrome c3+ + D-Lactate ⇌ Pyruvate + 2 H+ + 2 Cytochrome c2+ in the cytosol. (R)-Lactate:ferricytochrome-c 2-oxidoreductase (EC 1.1.2.4), encoded by 1590_._325_._peg_._65 or 1590_._325_._peg_._902.
- O2 + Phosphate + Pyruvate + H+ → CO2 + H2O2 + Acetylphosphate in the cytosol. Pyruvate:oxygen 2-oxidoreductase (phosphorylating) (EC 1.2.3.3), encoded by 1590_._325_._peg_._1113 or 1590_._325_._peg_._735 or 1590_._325_._peg_._737 or 1590_._325_._peg_._83 or 1590_._325_._peg_._85.
- H2O + ATP + Pyruvate → Phosphate + AMP + Phosphoenolpyruvate + 3 H+ in the cytosol. ATP:pyruvate,water phosphotransferase (EC 2.7.9.2), encoded by 1590_._325_._peg_._789.
- NAD + D-Lactate ⇌ NADH + Pyruvate + H+ in the cytosol. (R)-Lactate:NAD+ oxidoreductase (EC 1.1.1.28), encoded by (1590_._325_._peg_._65 or 1590_._325_._peg_._902) or (1590_._325_._peg_._65 or 1590_._325_._peg_._902).
- 2 Cytochrome c3+ + L-Lactate ⇌ Pyruvate + 2 H+ + 2 Cytochrome c2+ in the cytosol. (S)-Lactate:ferricytochrome-c 2-oxidoreductase (EC 1.1.2.3), encoded by 1590_._325_._peg_._1347 or 1590_._325_._peg_._1498 or 1590_._325_._peg_._2128 or 1590_._325_._peg_._2720 or 1590_._325_._peg_._2991.
- Acetyl-CoA + Formate ⇌ CoA + Pyruvate in the cytosol. Acetyl-CoA:formate C-acetyltransferase (EC 2.3.1.54), encoded by (1590_._325_._peg_._1137 or 1590_._325_._peg_._3027) or (1590_._325_._peg_._1139 or 1590_._325_._peg_._3028).
- Oxaloacetate + H+ → CO2 + Pyruvate in the cytosol. oxaloacetate carboxy-lyase (pyruvate-forming) (EC 1.1.1.38, 1.1.1.40, 4.1.1.112), encoded by 1590_._325_._peg_._2646.
- NAD + L-Malate → NADH + CO2 + Pyruvate in the cytosol. (S)-malate:NAD+ oxidoreductase (decarboxylating) (EC 1.1.1.38, 1.1.1.39), encoded by 1590_._325_._peg_._1956.
- NADP + L-Malate → NADPH + CO2 + Pyruvate in the cytosol. (S)-Malate:NADP+ oxidoreductase(oxaloacetate-decarboxylating) (EC 1.1.1.40), encoded by 1590_._325_._peg_._2717.

Subsystem: Pyruvate metabolism